One subsystem of Genome-scale metabolic model of Rhodotorula toruloides (SysBioChalmers/MESBcourse), a genome-scale metabolic model of Rhodotorula toruloides NP11: 13 reactions and 9 genes.

1. acid phosphatase (secreted), EC 3.1.3.2
   FMN + H2O => phosphate + riboflavin  (extracellular)
   Genes: RHTO_00655
   Note: Included by getModelFromHomology

2. adenylate kinase, EC 2.7.4.3
   AMP + ATP => 2 ADP  (cytoplasm)
   Genes: RHTO_02749 or RHTO_03117 or RHTO_04701
   Note: Included by getModelFromHomology

3. adenylate kinase, EC 2.7.4.10
   AMP + ATP => 2 ADP  (mitochondrion)
   Genes: RHTO_02749 or RHTO_03117
   Note: Included by getModelFromHomology

4. adenylate kinase (GTP), EC 2.7.4.10
   AMP + GTP <=> ADP + GDP  (mitochondrion)
   Genes: RHTO_02749 or RHTO_03117
   Note: Included by getModelFromHomology

5. alkaline phosphatase (dihydroneopterin), EC 3.1.3.1, 3.1.3.54, 3.1.7.6
   7,8-dihydroneopterin 3'-triphosphate + 3 H2O => 7,8-dihydroneopterin + 2 H+ + 3 phosphate  (cytoplasm)
   Genes: RHTO_04438
   Note: Included by getModelFromHomology

6. hydroxyethylthiazole kinase, EC 2.5.1.3, 2.7.1.50
   5-(2-hydroxyethyl)-4-methylthiazole + ATP => 4-methyl-5-(2-phosphonooxyethyl)thiazole + ADP + H+  (cytoplasm)
   Genes: RHTO_05129
   Note: Included by getModelFromHomology

7. thiamine-phosphate diphosphorylase, EC 2.5.1.3, 2.7.1.50
   4-amino-2-methyl-5-diphosphomethylpyrimidine + 4-methyl-5-(2-phosphonooxyethyl)thiazole + H+ => diphosphate + TMP  (cytoplasm)
   Genes: RHTO_05129
   Note: Included by getModelFromHomology

8. hydroxymethylpyrimidine kinase (ATP), EC 2.7.1.49, 2.7.4.7
   4-amino-5-hydroxymethyl-2-methylpyrimidine + ATP => 4-amino-2-methyl-5-phosphomethylpyrimidine + ADP + H+  (cytoplasm)
   Genes: RHTO_03810
   Note: Included by getModelFromHomology

9. phosphomethylpyrimidine kinase, EC 2.7.1.49, 2.7.4.7
   4-amino-2-methyl-5-phosphomethylpyrimidine + ATP => 4-amino-2-methyl-5-diphosphomethylpyrimidine + ADP  (cytoplasm)
   Genes: RHTO_03810
   Note: Included by getModelFromHomology

10. thiamin diphosphatase, EC 3.1.3.2
   2 H2O + TDP => H+ + 2 phosphate + thiamine  (extracellular)
   Genes: RHTO_07522
   Note: Identified from homology, manual curation

11. thiamin phosphatase, EC 3.1.3.2
   H2O + TMP => phosphate + thiamine  (extracellular)
   Genes: RHTO_07522
   Note: Identified from homology, manual curation

12. thiamine diphosphokinase, EC 2.7.6.2
   ATP + thiamine => AMP + H+ + TDP  (cytoplasm)
   Genes: RHTO_01938
   Note: Included by getModelFromHomology

13. thiamine-diphosphate kinase, EC 2.7.6.2
   ATP + TDP => ADP + thiamine(1+) triphosphate(4-)  (cytoplasm)
   Genes: RHTO_01938
   Note: Included by getModelFromHomology

Genes: RHTO_00655, RHTO_02749, RHTO_03117, RHTO_04701, RHTO_04438, RHTO_05129, RHTO_03810, RHTO_07522, RHTO_01938

Subsystem: Thiamine metabolism